Cardiolipin Biosynthesis CL(a-13:0/24:0/i-24:0/a-25:0) (SMP0288209)

Organism: Homo sapiens
Category: Metabolite Pathway / Metabolic

Description:
Cardiolipin (CL) is an important component of the inner mitochondrial membrane where it constitutes about 20% of the total lipid composition. It is essential for the optimal function of numerous enzymes that are involved in mitochondrial energy metabolism (Wikipedia). Cardiolipin biosynthesis occurs mainly in the mitochondria, but there also exists an alternative synthesis route for CDP-diacylglycerol that takes place in the endoplasmic reticulum. This second route may supplement this pathway. All membrane-localized enzymes are coloured dark green in the image. First, dihydroxyacetone phosphate (or glycerone phosphate) from glycolysis is used by the cytosolic enzyme glycerol-3-phosphate dehydrogenase [NAD(+)] to synthesize sn-glycerol 3-phosphate. Second, the mitochondrial outer membrane enzyme glycerol-3-phosphate acyltransferase esterifies an acyl-group to the sn-1 position of sn-glycerol 3-phosphate to form 1-acyl-sn-glycerol 3-phosphate (lysophosphatidic acid or LPA). Third, the enzyme 1-acyl-sn-glycerol-3-phosphate acyltransferase converts LPA into phosphatidic acid (PA or 1,2-diacyl-sn-glycerol 3-phosphate) by esterifying an acyl-group to the sn-2 position of the glycerol backbone. PA is then transferred to the inner mitochondrial membrane to continue cardiolipin synthesis. Fourth, magnesium-dependent phosphatidate cytidylyltransferase catalyzes the conversion of PA into CDP-diacylglycerol. Fifth, CDP-diacylglycerol--glycerol-3-phosphate 3-phosphatidyltransferase synthesizes phosphatidylglycerophosphate (PGP). Sixth, phosphatidylglycerophosphatase and protein-tyrosine phosphatase dephosphorylates PGP to form phosphatidylglycerol (PG). Last, cardiolipin synthase catalyzes the synthesis of cardiolipin by transferring a phosphatidyl group from a second CDP-diacylglycerol to PG. It requires a divalent metal cation cofactor.

References:
PMID 16678169, PMID 21173190, PMID 22409430, PMID 16460752, PMID 24549054, PMID 7772607, PMID 14702039, PMID 17974005